A KEGG organism pathway
Organism: Sulfobacillus acidophilus DSM 10332 (Prokaryotes > Bacteria > Clostridia > Sulfobacillus)
Genes are placed on KEGG's reference pathway by orthology. The organism may not use every step.

Interactions and regulation (reference wiring, genes placed by orthology)
  beta-Lactam antibiotics inhibits Sulac_2414 [mrcA]/Sulac_2431 [mrcA] and Sulac_0250 [mrdA].

Genes
  Sulac_2263: glycoside hydrolase family 3 domain protein [K01207; EC 3.2.1.52]
  Sulac_2414: Peptidoglycan glycosyltransferase [K05366; EC 2.4.99.28, 3.4.16.4]
  Sulac_2431: Peptidoglycan glycosyltransferase [K05366; EC 2.4.99.28, 3.4.16.4]
  Sulac_0250: penicillin-binding protein 2 [K05515; EC 3.4.16.4]

This pathway is beta-Lactam resistance - Sulfobacillus acidophilus DSM 10332.
KEGG pathway sap01501
Class: Human Diseases > Drug resistance: antimicrobial
